Cardiolipin Biosynthesis CL(10:0/10:0/11:0/14:0) (SMP0596650)

Organism: Rattus norvegicus
Category: Metabolite Pathway / Metabolic
Propagated by homology from SMP0175311

Description
Cardiolipin (CL) is an important component of the inner mitochondrial membrane where it constitutes about 20% of the total lipid composition. It is essential for the optimal function of numerous enzymes that are involved in mitochondrial energy metabolism (Wikipedia). Cardiolipin biosynthesis occurs mainly in the mitochondria, but there also exists an alternative synthesis route for CDP-diacylglycerol that takes place in the endoplasmic reticulum. This second route may supplement this pathway. All membrane-localized enzymes are coloured dark green in the image. First, dihydroxyacetone phosphate (or glycerone phosphate) from glycolysis is used by the cytosolic enzyme glycerol-3-phosphate dehydrogenase [NAD(+)] to synthesize sn-glycerol 3-phosphate. Second, the mitochondrial outer membrane enzyme glycerol-3-phosphate acyltransferase esterifies an acyl-group to the sn-1 position of sn-glycerol 3-phosphate to form 1-acyl-sn-glycerol 3-phosphate (lysophosphatidic acid or LPA). Third, the enzyme 1-acyl-sn-glycerol-3-phosphate acyltransferase converts LPA into phosphatidic acid (PA or 1,2-diacyl-sn-glycerol 3-phosphate) by esterifying an acyl-group to the sn-2 position of the glycerol backbone. PA is then transferred to the inner mitochondrial membrane to continue cardiolipin synthesis. Fourth, magnesium-dependent phosphatidate cytidylyltransferase catalyzes the conversion of PA into CDP-diacylglycerol. Fifth, CDP-diacylglycerol--glycerol-3-phosphate 3-phosphatidyltransferase synthesizes phosphatidylglycerophosphate (PGP). Sixth, phosphatidylglycerophosphatase and protein-tyrosine phosphatase dephosphorylates PGP to form phosphatidylglycerol (PG). Last, cardiolipin synthase catalyzes the synthesis of cardiolipin by transferring a phosphatidyl group from a second CDP-diacylglycerol to PG. It requires a divalent metal cation cofactor.

References
PMID 15057822, PMID 22673903, PMID 15489334, PMID 15632090